Parageobacillus_toebii_MAG_02__testmultiplegenomes_RAST_fbamodel_SEED_model (TheMEMOLab/SalmonMicrobialGenomeAtlas_SMGA): Purine metabolism
Organism: Parageobacillus toebii
61 reactions and 47 genes.
The model file names no subsystems; reactions are grouped by the subsystem or pathway that their identifiers have in BiGG, VMH, KEGG or MetaCyc, so a group may be only a fragment of its pathway.

1. ATP:AMP phosphotransferase (rxn00097_c0), EC 2.7.4.3
   ATP + AMP + H+ <=> 2 ADP  (cytosol_0)
   Genes: Parageobacillus_toebii_MAG_02__testmultiplegenomes.RAST.CDS.3376

2. ATP:sulfate adenylyltransferase (rxn00379_c0), EC 2.7.7.4
   ATP + Sulfate <=> PPi + APS  (cytosol_0)
   Genes: Parageobacillus_toebii_MAG_02__testmultiplegenomes.RAST.CDS.2154

3. ATP:adenylylsulfate 3'-phosphotransferase (rxn00361_c0), EC 2.7.1.25
   ATP + APS => ADP + 3-phosphoadenylylsulfate + H+  (cytosol_0)
   Genes: Parageobacillus_toebii_MAG_02__testmultiplegenomes.RAST.CDS.2155

4. inosine phosphate alpha D ribosyltransferase (rxn01358_c0), EC 2.4.2.1, 2.4.2.15
   Phosphate + Inosine <=> HYXN + Ribose 1-phosphate  (cytosol_0)
   Genes: Parageobacillus_toebii_MAG_02__testmultiplegenomes.RAST.CDS.3156 or Parageobacillus_toebii_MAG_02__testmultiplegenomes.RAST.CDS.2949

5. IMP diphosphate phospho D ribosyltransferase (rxn00836_c0), EC 2.4.2.8
   PRPP + HYXN => PPi + H+ + IMP  (cytosol_0)
   Genes: Parageobacillus_toebii_MAG_02__testmultiplegenomes.RAST.CDS.2633

6. IMP:L-aspartate ligase (GDP-forming) (rxn00838_c0), EC 6.3.4.4
   GTP + L-Aspartate + IMP => Phosphate + GDP + 2 H+ + Adenylosuccinate  (cytosol_0)
   Genes: Parageobacillus_toebii_MAG_02__testmultiplegenomes.RAST.CDS.3440

7. N6 1 2 dicarboxyethylAMP AMP lyase fumarate forming (rxn00800_c0), EC 4.3.2.2
   Adenylosuccinate <=> AMP + Fumarate  (cytosol_0)
   Genes: Parageobacillus_toebii_MAG_02__testmultiplegenomes.RAST.CDS.2733 or Parageobacillus_toebii_MAG_02__testmultiplegenomes.RAST.CDS.2733

8. 1 5 Phosphoribosyl 5 amino 4 N succinocarboxamide imidazole AMP lyase (rxn03136_c0), EC 4.3.2.2
   SAICAR <=> H+ + Fumarate + AICAR  (cytosol_0)
   Genes: Parageobacillus_toebii_MAG_02__testmultiplegenomes.RAST.CDS.2733

9. 1 5 Phosphoribosyl 5 amino 4 imidazolecarboxamide pyrophosphate phosphoribosyltransferase (rxn03039_c0), EC 2.4.2.7
   PPi + H+ + AICAR <=> PRPP + 5-Amino-4-imidazolecarboxyamide  (cytosol_0)
   Genes: Parageobacillus_toebii_MAG_02__testmultiplegenomes.RAST.CDS.287 or Parageobacillus_toebii_MAG_02__testmultiplegenomes.RAST.CDS.1757

10. AMP diphosphate phospho D ribosyltransferase (rxn00139_c0), EC 2.4.2.7, 2.4.2.8
   PRPP + Adenine => PPi + AMP + H+  (cytosol_0)
   Genes: Parageobacillus_toebii_MAG_02__testmultiplegenomes.RAST.CDS.287 or Parageobacillus_toebii_MAG_02__testmultiplegenomes.RAST.CDS.1757

11. 5 phosphoribosylamine diphosphate phospho alpha D ribosyltransferase glutamate amidating (rxn00790_c0), EC 2.4.2.14
   H2O + L-Glutamine + PRPP => PPi + L-Glutamate + H+ + 5-Phosphoribosylamine  (cytosol_0)
   Genes: Parageobacillus_toebii_MAG_02__testmultiplegenomes.RAST.CDS.2738

12. 5-Phospho-D-ribosylamine:glycine ligase (ADP-forming) (rxn02895_c0), EC 6.3.4.13
   ATP + Glycine + 5-Phosphoribosylamine => ADP + Phosphate + H+ + GAR  (cytosol_0)
   Genes: Parageobacillus_toebii_MAG_02__testmultiplegenomes.RAST.CDS.2742

13. 10 Formyltetrahydrofolate 5 phosphoribosylglycinamide formyltransferase (rxn03004_c0), EC 2.1.2.2
   10-Formyltetrahydrofolate + GAR <=> H+ + Tetrahydrofolate + N-Formyl-GAR  (cytosol_0)
   Genes: Parageobacillus_toebii_MAG_02__testmultiplegenomes.RAST.CDS.2740

14. 10 Formyltetrahydrofolate 5 phosphoribosyl 5 amino 4 imidazolecarboxamide formyltransferase (rxn03137_c0), EC 2.1.2.3
   10-Formyltetrahydrofolate + AICAR <=> Tetrahydrofolate + FAICAR  (cytosol_0)
   Genes: Parageobacillus_toebii_MAG_02__testmultiplegenomes.RAST.CDS.2741

15. IMP 1,2-hydrolase (decyclizing) (rxn00832_c0), EC 2.1.2.3, 3.5.4.10
   H2O + IMP <=> FAICAR  (cytosol_0)
   Genes: Parageobacillus_toebii_MAG_02__testmultiplegenomes.RAST.CDS.2741

16. 5 Phosphoribosylformylglycinamide L glutamine amido ligase ADP forming (rxn03084_c0), EC 6.3.5.3
   H2O + ATP + L-Glutamine + N-Formyl-GAR => ADP + Phosphate + L-Glutamate + H+ + 5'-Phosphoribosylformylglycinamidine  (cytosol_0)
   Genes: Parageobacillus_toebii_MAG_02__testmultiplegenomes.RAST.CDS.2735 and Parageobacillus_toebii_MAG_02__testmultiplegenomes.RAST.CDS.2737 and Parageobacillus_toebii_MAG_02__testmultiplegenomes.RAST.CDS.2736

17. 2 Formamido N1 5 phosphoribosylacetamidine cyclo ligase ADP forming (rxn02937_c0), EC 6.3.3.1
   ATP + 5'-Phosphoribosylformylglycinamidine => ADP + Phosphate + H+ + AIR  (cytosol_0)
   Genes: Parageobacillus_toebii_MAG_02__testmultiplegenomes.RAST.CDS.2739

18. 5 amino 1 5 phospho D ribosylimidazole carbon dioxide ligase ADP forming (rxn05114_c0), EC 6.3.4.18
   ATP + H2CO3 + AIR => ADP + Phosphate + H+ + 5-phosphoribosyl-5-carboxyaminoimidazole  (cytosol_0)
   Genes: Parageobacillus_toebii_MAG_02__testmultiplegenomes.RAST.CDS.2732

19. 5-carboxyamino-1-(5-phospho-D-ribosyl)imidazole carboxymutase (rxn05115_c0), EC 5.4.99.18
   5-phosphoribosyl-5-carboxyaminoimidazole <=> 5'-Phosphoribosyl-4-carboxy-5-aminoimidazole  (cytosol_0)
   Genes: Parageobacillus_toebii_MAG_02__testmultiplegenomes.RAST.CDS.2731

20. 1 5 Phosphoribosyl 5 amino 4 carboxyimidazole L aspartate ligase ADP forming (rxn03147_c0), EC 6.3.2.6
   ATP + L-Aspartate + 5'-Phosphoribosyl-4-carboxy-5-aminoimidazole => ADP + Phosphate + H+ + SAICAR  (cytosol_0)
   Genes: Parageobacillus_toebii_MAG_02__testmultiplegenomes.RAST.CDS.2734

21. GMP diphosphate 5 phospho alpha D ribosyltransferase (rxn00915_c0), EC 2.4.2.22, 2.4.2.7, 2.4.2.8
   PRPP + Guanine => PPi + H+ + GMP  (cytosol_0)
   Genes: Parageobacillus_toebii_MAG_02__testmultiplegenomes.RAST.CDS.2633

22. ATP GMP phosphotransferase (rxn00239_c0), EC 2.7.4.8
   ATP + H+ + GMP <=> ADP + GDP  (cytosol_0)
   Genes: Parageobacillus_toebii_MAG_02__testmultiplegenomes.RAST.CDS.2378

23. XMP:pyrophosphate phosphoribosyltransferase (rxn01544_c0), EC 2.4.2.22, 2.4.2.8
   PRPP + XAN => PPi + H+ + XMP  (cytosol_0)
   Genes: Parageobacillus_toebii_MAG_02__testmultiplegenomes.RAST.CDS.3124

24. Xanthosine-5'-phosphate:L-glutamine amido-ligase (AMP-forming) (rxn00917_c0), EC 6.3.5.2
   H2O + ATP + L-Glutamine + XMP => PPi + AMP + L-Glutamate + 3 H+ + GMP  (cytosol_0)
   Genes: Parageobacillus_toebii_MAG_02__testmultiplegenomes.RAST.CDS.1931 or Parageobacillus_toebii_MAG_02__testmultiplegenomes.RAST.CDS.1931

25. IMP:NAD+ oxidoreductase (rxn00834_c0), EC 1.1.1.205
   H2O + NAD + IMP <=> NADH + H+ + XMP  (cytosol_0)
   Genes: Parageobacillus_toebii_MAG_02__testmultiplegenomes.RAST.CDS.3041

26. hypoxanthine NAD plus oxidoreductase (rxn01297_c0), EC 1.17.1.4
   H2O + NAD + HYXN <=> NADH + H+ + XAN  (cytosol_0)
   Genes: Parageobacillus_toebii_MAG_02__testmultiplegenomes.RAST.CDS.1839

27. xanthine:NAD+ oxidoreductase (rxn01522_c0), EC 1.1.1.204, 1.17.1.4
   H2O + NAD + XAN => NADH + H+ + Urate  (cytosol_0)
   Genes: Parageobacillus_toebii_MAG_02__testmultiplegenomes.RAST.CDS.1839

28. Xanthosine:orthophosphate ribosyltransferase (rxn01649_c0), EC 2.4.2.-, 2.4.2.1
   Phosphate + Xanthosine <=> XAN + Ribose 1-phosphate  (cytosol_0)
   Genes: Parageobacillus_toebii_MAG_02__testmultiplegenomes.RAST.CDS.2949 or Parageobacillus_toebii_MAG_02__testmultiplegenomes.RAST.CDS.3156

29. guanosine phosphate alpha D ribosyltransferase (rxn01548_c0), EC 2.4.2.1, 2.4.2.15
   Phosphate + Guanosine <=> Guanine + Ribose 1-phosphate  (cytosol_0)
   Genes: Parageobacillus_toebii_MAG_02__testmultiplegenomes.RAST.CDS.3156 or Parageobacillus_toebii_MAG_02__testmultiplegenomes.RAST.CDS.2949

30. Deoxyguanosine:orthophosphate ribosyltransferase (rxn01446_c0), EC 2.4.2.1, 2.4.2.4
   Phosphate + Deoxyguanosine <=> Guanine + deoxyribose-1-phosphate  (cytosol_0)
   Genes: Parageobacillus_toebii_MAG_02__testmultiplegenomes.RAST.CDS.2949 or Parageobacillus_toebii_MAG_02__testmultiplegenomes.RAST.CDS.3156

31. Deoxyadenosine:orthophosphate ribosyltransferase (rxn01859_c0), EC 2.4.2.1
   Phosphate + Deoxyadenosine <=> Adenine + deoxyribose-1-phosphate  (cytosol_0)
   Genes: Parageobacillus_toebii_MAG_02__testmultiplegenomes.RAST.CDS.2949 or Parageobacillus_toebii_MAG_02__testmultiplegenomes.RAST.CDS.3156

32. Adenine aminohydrolase (rxn00926_c0), EC 3.5.4.2
   H2O + H+ + Adenine => NH3 + HYXN  (cytosol_0)
   Genes: Parageobacillus_toebii_MAG_02__testmultiplegenomes.RAST.CDS.2744

33. Deoxyinosine:orthophosphate ribosyltransferase (rxn01985_c0), EC 2.4.2.1, 2.4.2.4
   Phosphate + Deoxyinosine <=> HYXN + deoxyribose-1-phosphate  (cytosol_0)
   Genes: Parageobacillus_toebii_MAG_02__testmultiplegenomes.RAST.CDS.3156 or Parageobacillus_toebii_MAG_02__testmultiplegenomes.RAST.CDS.2949

34. Adenosine phosphate alpha D ribosyltransferase (rxn01138_c0), EC 2.4.2.1
   Phosphate + Adenosine <=> Adenine + Ribose 1-phosphate  (cytosol_0)
   Genes: Parageobacillus_toebii_MAG_02__testmultiplegenomes.RAST.CDS.3156 or Parageobacillus_toebii_MAG_02__testmultiplegenomes.RAST.CDS.2949

35. XTP pyrophosphohydrolase (rxn01962_c0), EC 3.6.1.-, 3.6.1.19, 3.6.1.66
   H2O + XTP => PPi + 2 H+ + XMP  (cytosol_0)
   Genes: Parageobacillus_toebii_MAG_02__testmultiplegenomes.RAST.CDS.2606

36. guanosine 3 5 bisdiphosphate 3 diphosphohydrolase (rxn00242_c0), EC 3.1.7.2
   H2O + Guanosine 3',5'-bis(diphosphate) => PPi + GDP  (cytosol_0)
   Genes: Parageobacillus_toebii_MAG_02__testmultiplegenomes.RAST.CDS.1758 or Parageobacillus_toebii_MAG_02__testmultiplegenomes.RAST.CDS.286 or Parageobacillus_toebii_MAG_02__testmultiplegenomes.RAST.CDS.3012

37. rxn04457 (rxn04457_c0)
   5-Hydroxy-2-oxo-4-ureido-2,5-dihydro-1H-imidazole-5-carboxylate => CO2 + (R)-Allantoin  (cytosol_0)
   Genes: unknown gene

38. ATP:deoxyguanosine 5'-phosphotransferase (rxn01444_c0), EC 2.7.1.113
   ATP + Deoxyguanosine => ADP + H+ + dGMP  (cytosol_0)
   Genes: Parageobacillus_toebii_MAG_02__testmultiplegenomes.RAST.CDS.2442 and Parageobacillus_toebii_MAG_02__testmultiplegenomes.RAST.CDS.2441

39. ATP:(d)GMP phosphotransferase (rxn01509_c0), EC 2.7.4.12, 2.7.4.8
   ATP + H+ + dGMP <=> ADP + dGDP  (cytosol_0)
   Genes: Parageobacillus_toebii_MAG_02__testmultiplegenomes.RAST.CDS.2378

40. dGTP pyruvate 2 O phosphotransferase (rxn01354_c0), EC 2.7.1.40
   Pyruvate + dGTP <=> Phosphoenolpyruvate + H+ + dGDP  (cytosol_0)
   Genes: Parageobacillus_toebii_MAG_02__testmultiplegenomes.RAST.CDS.3450 or Parageobacillus_toebii_MAG_02__testmultiplegenomes.RAST.CDS.2666

41. dATP pyruvate 2 O phosphotransferase (rxn00840_c0), EC 2.7.1.40
   Pyruvate + dATP <=> Phosphoenolpyruvate + H+ + dADP  (cytosol_0)
   Genes: Parageobacillus_toebii_MAG_02__testmultiplegenomes.RAST.CDS.3450 or Parageobacillus_toebii_MAG_02__testmultiplegenomes.RAST.CDS.2666

42. ATP dAMP phosphotransferase (rxn01127_c0), EC 2.7.4.11, 2.7.4.3
   ATP + H+ + dAMP <=> ADP + dADP  (cytosol_0)
   Genes: Parageobacillus_toebii_MAG_02__testmultiplegenomes.RAST.CDS.3376

43. ATP dADP phosphotransferase (rxn00839_c0), EC 2.7.4.6
   ATP + dADP <=> ADP + dATP  (cytosol_0)
   Genes: Parageobacillus_toebii_MAG_02__testmultiplegenomes.RAST.CDS.2072

44. ATP dGDP phosphotransferase (rxn01353_c0), EC 2.7.4.6
   ATP + dGDP <=> ADP + dGTP  (cytosol_0)
   Genes: Parageobacillus_toebii_MAG_02__testmultiplegenomes.RAST.CDS.2072

45. 2 Deoxyguanosine 5 triphosphate diphosphohydrolase (rxn01351_c0), EC 3.6.1.-, 3.6.1.19
   H2O + dGTP => PPi + 2 H+ + dGMP  (cytosol_0)
   Genes: Parageobacillus_toebii_MAG_02__testmultiplegenomes.RAST.CDS.2644

46. ATP GDP phosphotransferase (rxn00237_c0), EC 2.7.4.6
   ATP + GDP <=> ADP + GTP  (cytosol_0)
   Genes: Parageobacillus_toebii_MAG_02__testmultiplegenomes.RAST.CDS.2072

47. ADPribose ribophosphohydrolase (rxn00775_c0), EC 3.6.1.-, 3.6.1.13, 3.6.1.21
   H2O + ADPribose => AMP + 2 H+ + ribose-5-phosphate  (cytosol_0)
   Genes: Parageobacillus_toebii_MAG_02__testmultiplegenomes.RAST.CDS.877

48. ATP:deoxyadenosine 5'-phosphotransferase (rxn01508_c0), EC 2.7.1.76
   ATP + Deoxyadenosine => ADP + H+ + dAMP  (cytosol_0)
   Genes: Parageobacillus_toebii_MAG_02__testmultiplegenomes.RAST.CDS.2441 and Parageobacillus_toebii_MAG_02__testmultiplegenomes.RAST.CDS.2442

49. 2 Deoxyadenosine 5 diphosphate oxidized thioredoxin 2 oxidoreductase (rxn05231_c0), EC 1.17.4.1
   ADP + trdrd => H2O + dADP + trdox  (cytosol_0)
   Genes: Parageobacillus_toebii_MAG_02__testmultiplegenomes.RAST.CDS.2244 or (Parageobacillus_toebii_MAG_02__testmultiplegenomes.RAST.CDS.2243 or Parageobacillus_toebii_MAG_02__testmultiplegenomes.RAST.CDS.20)

50. GTP pyruvate 2 O phosphotransferase (rxn00304_c0), EC 2.7.1.40
   Pyruvate + GTP => GDP + Phosphoenolpyruvate + H+  (cytosol_0)
   Genes: Parageobacillus_toebii_MAG_02__testmultiplegenomes.RAST.CDS.3450 or Parageobacillus_toebii_MAG_02__testmultiplegenomes.RAST.CDS.2666

51. ATP GTP 3 diphosphotransferase (rxn00303_c0), EC 2.7.6.5
   ATP + GTP => AMP + 2 H+ + Guanosine 5'-triphosphate,3'-diphosphate  (cytosol_0)
   Genes: (Parageobacillus_toebii_MAG_02__testmultiplegenomes.RAST.CDS.3012 or Parageobacillus_toebii_MAG_02__testmultiplegenomes.RAST.CDS.286 or Parageobacillus_toebii_MAG_02__testmultiplegenomes.RAST.CDS.1758) or Parageobacillus_toebii_MAG_02__testmultiplegenomes.RAST.CDS.1495

52. ATP diphosphate lyase cyclizing 3 5 cyclic AMP forming (rxn00065_c0), EC 4.6.1.1
   ATP => PPi + H+ + cAMP  (cytosol_0)
   Genes: Parageobacillus_toebii_MAG_02__testmultiplegenomes.RAST.CDS.1497

53. GTP phosphohydrolase (vesicle-releasing) (rxn00241_c0), EC 3.6.1.15, 3.6.1.5, 3.6.5.1
   H2O + GTP => Phosphate + GDP + H+  (cytosol_0)
   Genes: Parageobacillus_toebii_MAG_02__testmultiplegenomes.RAST.CDS.1225

54. GTP diphosphohydrolase diphosphate forming (rxn00301_c0), EC 3.6.1.19, 3.6.1.8
   H2O + GTP => PPi + 2 H+ + GMP  (cytosol_0)
   Genes: Parageobacillus_toebii_MAG_02__testmultiplegenomes.RAST.CDS.2644

55. 2 Deoxyguanosine 5 diphosphate oxidized thioredoxin 2 oxidoreductase (rxn05233_c0), EC 1.17.4.1
   GDP + trdrd => H2O + dGDP + trdox  (cytosol_0)
   Genes: (Parageobacillus_toebii_MAG_02__testmultiplegenomes.RAST.CDS.1073 or Parageobacillus_toebii_MAG_02__testmultiplegenomes.RAST.CDS.940) or Parageobacillus_toebii_MAG_02__testmultiplegenomes.RAST.CDS.2244 or (Parageobacillus_toebii_MAG_02__testmultiplegenomes.RAST.CDS.20 or Parageobacillus_toebii_MAG_02__testmultiplegenomes.RAST.CDS.2243)

56. ATP diphosphohydrolase diphosphate forming (rxn00063_c0), EC 3.6.1.8
   H2O + ATP => PPi + AMP + 2 H+  (cytosol_0)
   Genes: Parageobacillus_toebii_MAG_02__testmultiplegenomes.RAST.CDS.2644

57. ATP dIDP phosphotransferase (rxn02517_c0), EC 2.7.4.6
   ATP + dIDP <=> ADP + dITP  (cytosol_0)
   Genes: Parageobacillus_toebii_MAG_02__testmultiplegenomes.RAST.CDS.2072

58. 2'-Deoxyinosine-5'-triphosphate pyrophosphohydrolase (rxn02518_c0), EC 3.6.1.-, 3.6.1.19
   H2O + dITP => PPi + 2 H+ + dIMP  (cytosol_0)
   Genes: Parageobacillus_toebii_MAG_02__testmultiplegenomes.RAST.CDS.2606

59. Inosine 5'-triphosphate pyrophosphohydrolase (rxn00514_c0), EC 3.6.1.-, 3.6.1.19, 3.6.1.8
   H2O + ITP => PPi + 2 H+ + IMP  (cytosol_0)
   Genes: Parageobacillus_toebii_MAG_02__testmultiplegenomes.RAST.CDS.2606

60. ATP IDP phosphotransferase (rxn00515_c0), EC 2.7.4.6
   ATP + IDP <=> ADP + ITP  (cytosol_0)
   Genes: Parageobacillus_toebii_MAG_02__testmultiplegenomes.RAST.CDS.2072

61. ITP phosphohydrolase (rxn00513_c0), EC 3.6.1.-, 3.6.1.15, 3.6.1.5
   H2O + ITP => Phosphate + H+ + IDP  (cytosol_0)
   Genes: Parageobacillus_toebii_MAG_02__testmultiplegenomes.RAST.CDS.1300